Geraniol degradation in Segniliparus rotundus (strain ATCC BAA-972 / CDC 1076 / CIP 108378 / DSM 44985 / JCM 13578)
Subsystem of Path2Models BMID000000141019, a genome-scale metabolic model of Segniliparus rotundus (strain ATCC BAA-972 / CDC 1076 / CIP 108378 / DSM 44985 / JCM 13578). It holds 3 reactions and 11 genes.
The model assigns no subsystems; reactions are grouped by the KEGG pathway of their KEGG reaction, so a group may be only a fragment of its pathway. Arrows are two-way because the pipeline did not curate directions.

reaction | equation | compartment | EC | gene rule | PMID
3-hydroxy-5-methylhex-4-enoyl-CoA:NAD+ oxidoreductase | H(+) + NADH(2-) + 5-methyl-3-oxo-4-hexenoyl-CoA <-> 3-hydroxy-5-methylhex-4-enoyl-CoA + NAD(+) | intracellular | 1.1.1.35 | Srot_2536 | -
3-hydroxy-5-methylhex-4-enoyl-CoA hydro-lyase | H2O + (2E)-5-methylhexa-2,4-dienoyl-CoA <-> 3-hydroxy-5-methylhex-4-enoyl-CoA | intracellular | 4.2.1.-, 4.2.1.17 | Srot_0314 or Srot_1373 or Srot_2079 or Srot_2410 or Srot_2536 or Srot_2824 | -
R08092 | FADH2 + (2E)-5-methylhexa-2,4-dienoyl-CoA <-> 5-methylhex-4-enoyl-CoA + FAD | intracellular | 1.3.99.- | Srot_0196 or Srot_0483 or Srot_1747 or Srot_2411 or Srot_2970 | -